1249615.4 (emmamglass/PATHGENN): Citrate cycle (TCA cycle)
Organism: Mycobacterium tuberculosis K
12 reactions and 20 genes.
The model file names no subsystems; reactions are grouped by the subsystem or pathway that their identifiers have in BiGG, VMH, KEGG or MetaCyc, so a group may be only a fragment of its pathway.
Identifiers like caba:SBC2_75270 are KEGG genes, often of other species, which seem to stand in for this genome's matching genes.

reaction | equation | compartment | EC | gene rule | PMID
Fumarate Hydratase | L-Malate <-> Fumarate + H2O | cytosol | 4.2.1.2 | mtu:Rv1098c | -
Complex_II | Succinate + Q <-> QH2 + Fumarate | cytosol | 1.3.5.1 | caba:SBC2_75270 or mtu:Rv0247c or mtu:Rv1555 or mtu:Rv1553 or mtu:Rv1552 or mtu:Rv0248c or mbt:JTY_1580 or fva:FV113G1_13620 | -
Succinate Thiokinase | ATP + CoA + Succinate <-> ADP + Phosphate + Succinyl-CoA | cytosol | 6.2.1.5 | mtu:Rv0951 or mtu:Rv0952 | -
2-oxoacid dehydrogenase family protein | Dihydrolipoamide-E + Succinyl-CoA <-> S-Succinyldihydrolipoamide-E + CoA | cytosol | 2.3.1.61 | mtu:Rv2215 | -
2-oxoglutarate dehydrogenase E1 component, putative / oxoglutarate decarboxylase, putative / alpha-ketoglutaric dehydrogenase, putative | 3-Carboxy-1-hydroxypropyl-ThPP + Enzyme N6-(lipoyl)lysine <-> TPP + S-Succinyldihydrolipoamide-E | cytosol | 1.2.4.2 | bsd:BLASA_3982 | -
2-Oxoglutarate Dehydrogenase E1 Component, Putative / Oxoglutarate Decarboxylase, Putative / Alpha-Ketoglutaric Dehydrogenase, Putative | 2-Oxoglutarate + TPP + H+ -> 3-Carboxy-1-hydroxypropyl-ThPP + CO2 | cytosol | 1.2.4.2 | bsd:BLASA_3982 | -
Malate Dehydrogenase (Nad) | NAD + L-Malate <-> NADH + Oxaloacetate + H+ | cytosol | 1.1.1.299, 1.1.1.37 | mtu:Rv1240 | -
Citrate Synthase | H2O + Acetyl-CoA + Oxaloacetate -> Citrate + CoA + H+ | cytosol | 2.3.3.1, 2.3.3.16, 2.3.3.3 | mtu:Rv0896 or mtu:Rv1131 or mte:CCDC5079_0821 | -
Aconitate Hydratase | Citrate <-> H2O + cis-Aconitate | cytosol | 4.2.1.3, 4.2.1.4 | mte:CCDC5079_1371 or hyf:DTO96_101282 | -
Aconitate Hydratase, Cytoplasmic, Putative / Citrate Hydro-Lyase/Aconitase, Putative | cis-Aconitate + H2O <-> Isocitrate | cytosol | 4.2.1.3 | mte:CCDC5079_1371 or hyf:DTO96_101282 | -
Isocitrate:Nadp+ Oxidoreductase | NADP + Isocitrate <-> NADPH + H+ + Oxalosuccinate | cytosol | 1.1.1.42 | mtu:Rv0066c | -
IDH (ambiguous) | Oxalosuccinate + H+ -> CO2 + 2-Oxoglutarate | cytosol | 1.1.1.42, 4.1.1.- | mtu:Rv0066c | -